Cardiolipin Biosynthesis CL(8:0/14:0/i-15:0/22:0) (SMP0309133)

Organism: Mus musculus
Category: Metabolite Pathway / Metabolic

Summary:
Cardiolipin (CL) is an important component of the inner mitochondrial membrane where it constitutes about 20% of the total lipid composition. It is essential for the optimal function of numerous enzymes that are involved in mitochondrial energy metabolism (Wikipedia). Cardiolipin biosynthesis occurs mainly in the mitochondria, but there also exists an alternative synthesis route for CDP-diacylglycerol that takes place in the endoplasmic reticulum. This second route may supplement this pathway. All membrane-localized enzymes are coloured dark green in the image. First, dihydroxyacetone phosphate (or glycerone phosphate) from glycolysis is used by the cytosolic enzyme glycerol-3-phosphate dehydrogenase [NAD(+)] to synthesize sn-glycerol 3-phosphate. Second, the mitochondrial outer membrane enzyme glycerol-3-phosphate acyltransferase esterifies an acyl-group to the sn-1 position of sn-glycerol 3-phosphate to form 1-acyl-sn-glycerol 3-phosphate (lysophosphatidic acid or LPA). Third, the enzyme 1-acyl-sn-glycerol-3-phosphate acyltransferase converts LPA into phosphatidic acid (PA or 1,2-diacyl-sn-glycerol 3-phosphate) by esterifying an acyl-group to the sn-2 position of the glycerol backbone. PA is then transferred to the inner mitochondrial membrane to continue cardiolipin synthesis. Fourth, magnesium-dependent phosphatidate cytidylyltransferase catalyzes the conversion of PA into CDP-diacylglycerol. Fifth, CDP-diacylglycerol--glycerol-3-phosphate 3-phosphatidyltransferase synthesizes phosphatidylglycerophosphate (PGP). Sixth, phosphatidylglycerophosphatase and protein-tyrosine phosphatase dephosphorylates PGP to form phosphatidylglycerol (PG). Last, cardiolipin synthase catalyzes the synthesis of cardiolipin by transferring a phosphatidyl group from a second CDP-diacylglycerol to PG. It requires a divalent metal cation cofactor.

References:
PMID 3027100, PMID 3755721, PMID 3015943, PMID 1721057, PMID 16682971, PMID 16141072